One subsystem of Gut microbiome atlas model msp_0738, a genome-scale metabolic model of Prevotella sp. UBA2874 (metagenomic species pangenome msp_0738): 3 reactions.
The model file names no subsystems; reactions are grouped by the subsystem or pathway that their identifiers have in BiGG, VMH, KEGG or MetaCyc, so a group may be only a fragment of its pathway.

- PPi + Biotinyl-5-AMP => ATP + H+ + BIOT in the cytosol. Biotin:CoA ligase (AMP-forming) (EC 6.2.1.11, 6.3.4.9, 6.3.4.10, 6.3.4.11, 6.3.4.15), no gene assigned.
- L-Alanine + H+ + Pimeloyl-CoA => CoA + CO2 + 8-Amino-7-oxononanoate in the cytosol. 6-Carboxyhexanoyl-CoA:L-alanine C-carboxyhexanoyltransferase (EC 2.3.1.47), no gene assigned.
- Biotinyl-5-AMP + Apo-[carboxylase] => AMP + Holo-[carboxylase] in the cytosol. Biotinyl-5'-AMP:apo-[carboxylase] ligase (AMP-forming) (EC 6.3.4.9, 6.3.4.10, 6.3.4.11, 6.3.4.15), no gene assigned.

Subsystem: Biotin metabolism